One subsystem of 169292.0 (lanl/friendlyNets), a genome-scale metabolic model of Corynebacterium aurimucosum: 24 reactions and 6 genes.
The model file names no subsystems; reactions are grouped by the subsystem or pathway that their identifiers have in BiGG, VMH, KEGG or MetaCyc, so a group may be only a fragment of its pathway.

reaction | equation | compartment | EC | gene rule | PMID
Butyryl-[acyl-carrier protein]:malonyl-CoA C-acyltransferase(decarboxylating, oxoacyl- and enoyl-reducing and thioester-hydrolysing) | NADPH + But-2-enoyl-[acyl-carrier protein] + 2 H+ => NADP + Butyryl-ACP | cytosol | 1.3.1.10 | WP_201829195.1 or WP_201828747.1 | -
butyryl-[acyl-carrier protein]:malonyl-[acyl-carrier-protein] C-acyltransferase (decarboxylating) | Malonyl-acyl-carrierprotein- + Butyryl-ACP => 3-Oxohexanoyl-[acp] + CO2 + ACP | cytosol | 2.3.1.179, 2.3.1.180, 2.3.1.41 | WP_201829195.1 or WP_201828747.1 | -
(3R)-3-Hydroxyhexanoyl-[acyl-carrier-protein]:NADP+ oxidoreductase | D-3-Hydroxyhexanoyl-[acp] + NADP <=> NADPH + 3-Oxohexanoyl-[acp] | cytosol | 1.1.1.100, 2.3.1.85, 2.3.1.86 | WP_201829195.1 or WP_201828747.1 | -
acetyl-CoA:[acyl-carrier-protein] S-acetyltransferase | Acetyl-CoA + ACP <=> CoA + Acetyl-ACP | cytosol | 2.3.1.179, 2.3.1.180, 2.3.1.38 | WP_201829195.1 or WP_201828747.1 | -
Acyl-[acyl-carrier-protein]:malonyl-[acyl-carrier-protein] C-acyltransferase (decarboxylating) | Acetyl-ACP + Malonyl-acyl-carrierprotein- => Acetoacetyl-ACP + CO2 + ACP | cytosol | 2.3.1.179, 2.3.1.180, 2.3.1.41 | WP_201829195.1 or WP_201828747.1 | -
(3R)-3-Hydroxybutanoyl-[acyl-carrier protein]:NADP+ oxidoreductase | (R)-3-Hydroxybutanoyl-[acyl-carrier protein] + NADP <=> NADPH + Acetoacetyl-ACP | cytosol | 1.1.1.100, 2.3.1.85, 2.3.1.86 | WP_201829195.1 or WP_201828747.1 | -
Tetradecanoyl-[acyl-carrier protein]:malonyl-CoA C-acyltransferase(decarboxylating, oxoacyl- and enoyl-reducing and thioester-hydrolysing) | (2E)-Tetradecenoyl-[acp] + NADPH + 2 H+ => NADP + Myristoyl-ACP | cytosol | 1.3.1.10, 2.3.1.85 | WP_201829195.1 or WP_201828747.1 | -
Tetradecanoyl-[acyl-carrier protein]:malonyl-[acyl-carrier-protein] C-acyltransferase (decarboxylating) | Myristoyl-ACP + Malonyl-acyl-carrierprotein- => CO2 + 3-oxohexadecanoyl-acp + ACP | cytosol | 2.3.1.179, 2.3.1.180, 2.3.1.41 | WP_201829195.1 or WP_201828747.1 | -
(3R)-3-Hydroxypalmitoyl-[acyl-carrier-protein]:NADP+ oxidoreductase | R-3-hydroxypalmitoyl-acyl-carrierprotein- + NADP <=> 3-oxohexadecanoyl-acp + NADPH | cytosol | 1.1.1.100, 2.3.1.85, 2.3.1.86 | WP_201829195.1 or WP_201828747.1 | -
(3R)-3-Hydroxydodecanoyl-[acyl-carrier-protein]:NADP+ oxidoreductase | D-3-Hydroxydodecanoyl-[acp] + NADP <=> NADPH + 3-oxododecanoyl-acp | cytosol | 1.1.1.100, 2.3.1.85, 2.3.1.86 | WP_201829195.1 or WP_201828747.1 | -
Decanoyl-[acyl-carrier protein]:malonyl-CoA C-acyltransferase(decarboxylating, oxoacyl- and enoyl-reducing and thioester-hydrolysing) | (2E)-Decenoyl-[acp] + NADPH + 2 H+ => NADP + Decanoyl-ACP | cytosol | 1.3.1.10, 2.3.1.85 | WP_201829195.1 or WP_201828747.1 | -
Decanoyl-[acyl-carrier protein]:malonyl-[acyl-carrier-protein] C-acyltransferase (decarboxylating) | Decanoyl-ACP + Malonyl-acyl-carrierprotein- => 3-oxododecanoyl-acp + CO2 + ACP | cytosol | 2.3.1.179, 2.3.1.180, 2.3.1.41 | WP_201829195.1 or WP_201828747.1 | -
(3R)-3-Hydroxydecanoyl-[acyl-carrier-protein]:NADP+ oxidoreductase | (R)-3-Hydroxydecanoyl-[acyl-carrier protein] + NADP <=> 3-oxodecanoyl-acp + NADPH + H+ | cytosol | 1.1.1.100, 2.3.1.85, 2.3.1.86 | WP_201829195.1 or WP_201828747.1 | -
Hexanoyl-[acyl-carrier protein]:oxoacyl- and enoyl-reducing and thioester-hydrolysing) | (2E)-Hexenoyl-[acp] + NADPH + H+ => NADP + Hexanoyl-ACP | cytosol | 1.3.1.10, 1.3.1.39, 2.3.1.85 | WP_201829195.1 or WP_201828747.1 | -
hexanoyl-[acyl-carrier protein]:malonyl-[acyl-carrier-protein] C-acyltransferase (decarboxylating) | Hexanoyl-ACP + H+ + Malonyl-acyl-carrierprotein- => 3-oxooctanoyl-acp + CO2 + ACP | cytosol | 2.3.1.179, 2.3.1.180, 2.3.1.41 | WP_201829195.1 or WP_201828747.1 | -
(3R)-3-Hydroxyoctanoyl-[acyl-carrier-protein]:NADP+ oxidoreductase | (R)-3-Hydroxyoctanoyl-[acyl-carrier protein] + NADP <=> NADPH + H+ + 3-oxooctanoyl-acp | cytosol | 1.1.1.100, 2.3.1.85, 2.3.1.86 | WP_201829195.1 or WP_201828747.1 | -
Palmitate:CoA ligase (AMP-forming) | ATP + CoA + Palmitate => Palmitoyl-CoA + PPi + AMP + H+ | cytosol | 6.2.1.3 | WP_201828745.1 or WP_070717403.1 or WP_201828744.1 | -
(3R)-3-Hydroxytetradecanoyl-[acyl-carrier-protein]:NADP+ oxidoreductase | HMA + NADP <=> NADPH + 3-oxotetradecanoyl-acp | cytosol | 1.1.1.100, 2.3.1.85, 2.3.1.86 | WP_201829195.1 or WP_201828747.1 | -
Hexadecanoyl-[acyl-carrier protein:malonyl-CoA C-acyltransferase(decarboxylating, oxoacyl- and enoyl-reducing and thioester-hydrolysing) | (2E)-Hexadecenoyl-[acp] + NADPH + H+ => NADP + hexadecanoyl-acp | cytosol | 1.3.1.10, 2.3.1.85 | WP_201829195.1 or WP_201828747.1 | -
Acetyl-CoA:carbon-dioxide ligase (ADP-forming) | ATP + Acetyl-CoA + H2CO3 => ADP + Phosphate + H+ + Malonyl-CoA | cytosol | 6.4.1.2 | WP_070710884.1 or WP_070710884.1 | -
Dodecanoyl-[acyl-carrier protein]: malonyl-CoA C-acyltransferase(decarboxylating, oxoacyl- and enoyl-reducing and thioester-hydrolysing) | (2E)-Dodecenoyl-[acp] + NADPH + 2 H+ => NADP + Dodecanoyl-ACP | cytosol | 1.3.1.10, 1.3.1.39, 2.3.1.85 | WP_201829195.1 or WP_201828747.1 | -
dodecanoyl-[acyl-carrier-protein]:malonyl-[acyl-carrier-protein] C-acyltransferase (decarboxylating) | Dodecanoyl-ACP + Malonyl-acyl-carrierprotein- => 3-oxotetradecanoyl-acp + CO2 + ACP | cytosol | 2.3.1.179, 2.3.1.180, 2.3.1.41 | WP_201829195.1 or WP_201828747.1 | -
Octanoyl-[acyl-carrier protein]:malonyl-CoA C-acyltransferase(decarboxylating, oxoacyl- and enoyl-reducing and thioester-hydrolysing) | (2E)-Octenoyl-[acp] + NADPH + H+ => Octanoyl-ACP + NADP | cytosol | 1.3.1.10, 1.3.1.39, 2.3.1.85 | WP_201829195.1 or WP_201828747.1 | -
Octanoyl-[acyl-carrier protein]:malonyl-[acyl-carrier-protein] C-acyltransferase (decarboxylating) | Octanoyl-ACP + Malonyl-acyl-carrierprotein- => CO2 + 3-oxodecanoyl-acp + ACP | cytosol | 2.3.1.179, 2.3.1.180, 2.3.1.41 | WP_201829195.1 or WP_201828747.1 | -

Subsystem: Fatty acid biosynthesis